A KEGG organism pathway
Organism: Klebsiella variicola 342 (Prokaryotes > Bacteria > Enterobacteria > Klebsiella) (part 7 of 11)
Derived from the reference map by orthology, which does not show that the pathway is active here.

Further reactions:
  Propenoyl-CoA <=> Propanoyl-CoA. Propanoyl-CoA + NADP+ <=> Propenoyl-CoA + NADPH + H+ (R00919, EC 1.3.1.-). Catalysed by acrylyl-CoA reductase (NADPH): KPK_1748.
  2-Hydroxymuconate <=> gamma-Oxalocrotonate (R03966, EC 5.3.2.6). Catalysed by 4-oxalocrotonate tautomerase: KPK_2285, KPK_2463.
  2-Hydroxy-5-methyl-cis,cis-muconate <=> 2-Oxo-5-methyl-cis-muconate (R05389, EC 5.3.2.6). Catalysed by 4-oxalocrotonate tautomerase: KPK_2285, KPK_2463.
  Propanal <=> Propanoyl-CoA. Propanal + NAD+ + CoA <=> Propanoyl-CoA + NADH + H+ (R09097, EC 1.2.1.87). Catalysed by propionaldehyde dehydrogenase: pduP (KPK_0899).
  3-Oxo-OPC8-CoA <=> OPC6-CoA. OPC6-CoA + Acetyl-CoA <=> CoA + 3-Oxo-OPC8-CoA (R07891, EC 2.3.1.16). Catalysed by acetyl-CoA acyltransferase: fadI, KPK_1840, fadA.
  3-Oxo-OPC6-CoA <=> OPC4-CoA. OPC4-CoA + Acetyl-CoA <=> CoA + 3-Oxo-OPC6-CoA (R07895, EC 2.3.1.16). Catalysed by acetyl-CoA acyltransferase: fadI, KPK_1840, fadA.
  3-Oxo-OPC4-CoA <=> (+)-7-Isojasmonic acid CoA. (+)-7-Isojasmonic acid CoA + Acetyl-CoA <=> CoA + 3-Oxo-OPC4-CoA (R07899, EC 2.3.1.16). Catalysed by acetyl-CoA acyltransferase: fadI, KPK_1840, fadA.
  2-Oxoglutarate + Acetyl-CoA <=> (R)-2-Hydroxybutane-1,2,4-tricarboxylate. Acetyl-CoA + H2O + 2-Oxoglutarate <=> (R)-2-Hydroxybutane-1,2,4-tricarboxylate + CoA (R00271, EC 2.3.3.14). Catalysed by homocitrate synthase NifV: nifV (KPK_1704).
  2-Oxoglutarate <=> L-Glutamate. L-Glutamate + NADP+ + H2O <=> 2-Oxoglutarate + Ammonia + NADPH + H+ (R00248, EC 1.4.1.13, 1.4.1.3, 1.4.1.4). Catalysed by glutamate dehydrogenase (NAD(P)+): KPK_2969; glutamate dehydrogenase (NADP+): gdhA (KPK_3234); glutamate synthase (NADPH) large chain: gltB (KPK_0497); glutamate synthase (NADPH) small chain: gltD (KPK_0496).
  D-Erythrose 4-phosphate + Glycerone phosphate <=> Sedoheptulose 1,7-bisphosphate. Sedoheptulose 1,7-bisphosphate <=> Glycerone phosphate + D-Erythrose 4-phosphate (R01829, EC 4.1.2.13). Catalysed by fructose-bisphosphate aldolase, class II: fbaA, KPK_4337, KPK_5486; fructose-bisphosphate aldolase, class I: fbaB.
  trans-Anhydromevalonate 5-phosphate <=> Isopentenyl phosphate. trans-Anhydromevalonate 5-phosphate <=> Isopentenyl phosphate + CO2 (R12895, EC 4.1.1.126). Catalysed by flavin prenyltransferase: kpdB, ubiX.
  2-Phosphoglycolate <=> Glycolate. 2-Phosphoglycolate + H2O <=> Glycolate + Orthophosphate (R01334, EC 3.1.3.18). Catalysed by phosphoglycolate phosphatase: gph (KPK_0360).
  Glyoxylate + L-Glutamate <=> 2-Oxoglutarate + Glycine. Glycine + 2-Oxoglutarate <=> Glyoxylate + L-Glutamate (R00372, EC 2.6.1.-). Catalysed by 2-aminoadipate transaminase: KPK_0703.
  Glyoxylate <=> Glycine. L-Alanine + Glyoxylate <=> Pyruvate + Glycine (R00369, EC 2.6.1.-). Catalysed by 2-aminoadipate transaminase: KPK_0703.
  Hydroxypyruvate <=> D-Glycerate. D-Glycerate + NADP+ <=> Hydroxypyruvate + NADPH + H+ (R01392, EC 1.1.1.79, 1.1.1.81). Catalysed by glyoxylate/hydroxypyruvate/2-ketogluconate reductase: tkrA; glyoxylate/hydroxypyruvate reductase: KPK_1152, KPK_3501.
  Uridine <=> alpha-D-Ribose 1-phosphate. Uridine + Orthophosphate <=> Uracil + alpha-D-Ribose 1-phosphate (R01876, EC 2.4.2.2, 2.4.2.3). Catalysed by uridine phosphorylase: udp (KPK_5346); purine/pyrimidine-nucleoside phosphorylase: KPK_4351.
  D-Ribulose 1-phosphate <=> Glycerone phosphate. D-Ribulose 1-phosphate <=> Glycerone phosphate + Glycolaldehyde (R12696, EC 4.1.2.17). Catalysed by L-fuculose-phosphate aldolase: fucA (KPK_0968).
  D-Xylulose <=> D-Xylulose 5-phosphate. ATP + D-Xylulose <=> ADP + D-Xylulose 5-phosphate (R01639, EC 2.7.1.17). Catalysed by xylulokinase: xylB_1 (KPK_0177), xylB_2 (KPK_1623).
  3,4-Dihydroxy-L-phenylalanine <=> 4,5-seco-Dopa. 3,4-Dihydroxy-L-phenylalanine + Oxygen <=> 4,5-seco-Dopa (R08836, EC 1.13.11.-). Catalysed by 4,5-DOPA dioxygenase extradiol: KPK_0670.
  Coproporphyrin III <=> Fe-coproporphyrin III. Fe-coproporphyrin III + 2 H+ <=> Coproporphyrin III + Fe2+ (R11329, EC 4.99.1.9). Catalysed by protoporphyrin/coproporphyrin ferrochelatase: hemH.
  L-Leucine <=> 4-Methyl-2-oxopentanoate. L-Leucine + 2-Oxoglutarate <=> 4-Methyl-2-oxopentanoate + L-Glutamate (R01090, EC 2.6.1.42). Catalysed by branched-chain amino acid aminotransferase: ilvE.
  Oxaloacetate <=> L-Aspartate. L-Aspartate + 2-Oxoglutarate <=> Oxaloacetate + L-Glutamate (R00355, EC 2.6.1.1). Catalysed by aspartate aminotransferase: aatB, aatA; aspartate aminotransferase: aspC.
  Pyruvate <=> L-Alanine. L-Alanine + 2-Oxoglutarate <=> Pyruvate + L-Glutamate (R00258, EC 2.6.1.2). Catalysed by alanine-synthesizing transaminase: KPK_1467.
  N-Acetyl-L-citrulline <=> L-Citrulline. N-Acetyl-L-citrulline + H2O <=> Acetate + L-Citrulline (R09107, EC 3.5.1.16). Catalysed by acetylornithine deacetylase: KPK_1807, KPK_3005, argE.
  Anthraniloyl-CoA <=> 2-Methylquinolin-4-ol. Anthraniloyl-CoA + 2 Malonyl-CoA <=> 2-Methylquinolin-4-ol + 3 CO2 + 3 CoA (R12049, EC 2.3.1.-). Catalysed by acyl carrier protein: acpP (KPK_3464).
  Indoleglycerol phosphate <=> Indole. Indoleglycerol phosphate <=> Indole + D-Glyceraldehyde 3-phosphate (R02340, EC 4.2.1.20). Catalysed by tryptophan synthase alpha chain: trpA; tryptophan synthase beta chain: trpB.
  Nitrogen <=> Ammonia. 16 ATP + Nitrogen + 8 Reduced ferredoxin + 8 H+ + 16 H2O <=> 16 Orthophosphate + 16 ADP + 8 Oxidized ferredoxin + 2 Ammonia + Hydrogen (R05185, EC 1.18.6.1). Catalysed by nitrogenase molybdenum-iron protein alpha chain: nifD (KPK_1713); nitrogenase iron protein NifH: nifH (KPK_1714); nitrogenase molybdenum-iron protein beta chain: nifK (KPK_1712).
  Acetate <=> Acetyl-CoA. ATP + Acetate + CoA <=> AMP + Diphosphate + Acetyl-CoA (R00235, EC 6.2.1.1). Catalysed by acetyl-CoA synthetase: acsA (KPK_5191).
  L-Gulonate <=> L-Gulono-1,4-lactone. L-Gulono-1,4-lactone + H2O <=> L-Gulonate (R02933, EC 3.1.1.17). Catalysed by gluconolactonase: KPK_0112.
  CO2 <=> Formate. CO2 + Hydrogen <=> Formate (R12754, EC 1.17.98.5). Catalysed by formate dehydrogenase (hydrogenase) / hydrogen-dependent carbon dioxide reductase: fdhA (KPK_2240), fdhF (KPK_5187).
  5,10-Methylenetetrahydrofolate <=> 5-Methyltetrahydrofolate. 5-Methyltetrahydrofolate + NAD+ <=> 5,10-Methylenetetrahydrofolate + NADH + H+ (R07168, EC 1.5.1.54). Catalysed by methylenetetrahydrofolate reductase (NADH): metF (KPK_5441).
  Thiamin monophosphate <=> Thiamine. Thiamin monophosphate + H2O <=> Thiamine + Orthophosphate (R02135, EC 3.1.3.1, 3.1.3.100). Catalysed by alkaline phosphatase: phoA; ribosome biogenesis GTPase / thiamine phosphate phosphatase: rsgA (KPK_5110).
  3-Ureidopropionate <=> beta-Alanine. 3-Ureidopropionate + H2O <=> beta-Alanine + CO2 + Ammonia (R00905, EC 3.5.1.6). Catalysed by beta-ureidopropionase / N-carbamoyl-L-amino-acid hydrolase: KPK_4016.
  (R)-3-Ureidoisobutyrate <=> (R)-3-Amino-2-methylpropanoate. (R)-3-Ureidoisobutyrate + H2O <=> (R)-3-Amino-2-methylpropanoate + CO2 + Ammonia (R04666, EC 3.5.1.6). Catalysed by beta-ureidopropionase / N-carbamoyl-L-amino-acid hydrolase: KPK_4016.
  L-Threonine <=> 2-Oxobutanoate. L-Threonine <=> 2-Oxobutanoate + Ammonia (R00996, EC 4.3.1.19). Catalysed by threonine dehydratase: tdcB (KPK_2014), ilvA (KPK_5408).
  7,8-Dihydroneopterin 3'-triphosphate <=> 6-Pyruvoyltetrahydropterin. 7,8-Dihydroneopterin 3'-triphosphate <=> 6-Pyruvoyltetrahydropterin + Triphosphate (R04286, EC 4.2.3.12). Catalysed by 6-pyruvoyltetrahydropterin/6-carboxytetrahydropterin synthase: queD.
  Ammonia <=> L-Glutamine. ATP + L-Glutamate + Ammonia <=> ADP + Orthophosphate + L-Glutamine (R00253, EC 6.3.1.2). Catalysed by glutamine synthetase: glnA (KPK_5504).
  (2R)-3-Sulfolactate <=> 3-Sulfopyruvate. (2R)-3-Sulfolactate + NAD+ <=> 3-Sulfopyruvate + NADH + H+ (R07136, EC 1.1.1.37). Catalysed by malate dehydrogenase: mdh.
  L-Aspartate 4-semialdehyde <=> L-2,4-Diaminobutanoate. L-Glutamate + L-Aspartate 4-semialdehyde <=> 2-Oxoglutarate + L-2,4-Diaminobutanoate (R06977, EC 2.6.1.76). Catalysed by diaminobutyrate-2-oxoglutarate transaminase: dat (KPK_2553).
  3-Oxopropanoate <=> Acetyl-CoA. 3-Oxopropanoate + CoA + NAD+ <=> Acetyl-CoA + CO2 + NADH + H+ (R00705, EC 1.2.1.18, 1.2.1.27). Catalysed by malonate-semialdehyde dehydrogenase (acetylating) / methylmalonate-semialdehyde dehydrogenase: mmsA (KPK_4997).
  3-Oxopropanoate <=> Acetyl-CoA. 3-Oxopropanoate + CoA + NADP+ <=> Acetyl-CoA + CO2 + NADPH + H+ (R00706, EC 1.2.1.18). Catalysed by malonate-semialdehyde dehydrogenase (acetylating) / methylmalonate-semialdehyde dehydrogenase: mmsA.
  O-Phospho-L-homoserine <=> L-Threonine. O-Phospho-L-homoserine + H2O <=> L-Threonine + Orthophosphate (R01466, EC 4.2.3.1). Catalysed by threonine synthase: thrC (KPK_4753).
  Reduced FMN <=> FMN. Reduced FMN + NAD+ <=> FMN + NADH + H+ (R05705, EC 1.5.1.36, 1.5.1.41). Catalysed by flavin reductase (NADH): hpaC (KPK_4841); NAD(P)H-flavin reductase: fre (KPK_5335).
  Acetoacetate <=> (R)-3-Hydroxybutanoate. (R)-3-Hydroxybutanoate + NAD+ <=> Acetoacetate + NADH + H+ (R01361, EC 1.1.1.30). Catalysed by 3-hydroxybutyrate dehydrogenase: bdhA (KPK_2273).
  1-Dephospho-KDO2-lipid A <=> 1-PEtN-KDO2-lipid A. Phosphatidylethanolamine + 1-Dephospho-KDO2-lipid A <=> Diacylglycerol + 1-PEtN-KDO2-lipid A (R12202, EC 2.7.8.43). Catalysed by lipid A ethanolaminephosphotransferase: KPK_3764.
  L-Serine <=> Pyruvate. L-Serine <=> Pyruvate + Ammonia (R00220, EC 4.3.1.17, 4.3.1.19). Catalysed by L-serine dehydratase: sdaB (KPK_0982), sdaA (KPK_1963); threonine dehydratase: tdcB, ilvA.
  8-Amino-7-(carboxyamino)nonanoate <=> Dethiobiotin. 8-Amino-7-(carboxyamino)nonanoate + ATP <=> Dethiobiotin + ADP + Orthophosphate (R12934, EC 6.3.3.3). Catalysed by dethiobiotin synthetase: KPK_2879, bioD.
  Decaprenol phosphate + UDP-N-acetyl-D-glucosamine <=> GlcNAc-pyrophosphoryldecaprenol. UDP-N-acetyl-D-glucosamine + Decaprenol phosphate <=> UMP + GlcNAc-pyrophosphoryldecaprenol (R12075, EC 2.7.8.35). Catalysed by UDP-GlcNAc:undecaprenyl-phosphate/decaprenyl-phosphate GlcNAc-1-phosphate transferase: wecA (KPK_5395).
  1D-myo-Inositol 3-phosphate <=> myo-Inositol. 1D-myo-Inositol 3-phosphate + H2O <=> myo-Inositol + Orthophosphate (R01187, EC 3.1.3.25). Catalysed by myo-inositol-1(or 4)-monophosphatase: suhB (KPK_1254), KPK_3946, KPK_5216.
  Glycerone <=> Glycerone phosphate. ATP + Glycerone <=> ADP + Glycerone phosphate (R01011, EC 2.7.1.29). Catalysed by triose/dihydroxyacetone kinase / FAD-AMP lyase (cyclizing): KPK_0615.
  6-Phospho-D-gluconate <=> 2-Dehydro-3-deoxy-6-phospho-D-gluconate. 6-Phospho-D-gluconate <=> 2-Dehydro-3-deoxy-6-phospho-D-gluconate + H2O (R02036, EC 4.2.1.12). Catalysed by phosphogluconate dehydratase: edd (KPK_1923).
  (S)-Malate <=> Pyruvate + CO2. (S)-Malate + NADP+ <=> Pyruvate + CO2 + NADPH + H+ (R00216, EC 1.1.1.40). Catalysed by malate dehydrogenase (oxaloacetate-decarboxylating)(NADP+): maeB (KPK_1340).
  sn-Glycerol 3-phosphate <=> 1-Acyl-sn-glycerol 3-phosphate. sn-Glycerol 3-phosphate + Acyl-CoA <=> 1-Acyl-sn-glycerol 3-phosphate + CoA (R00851, EC 2.3.1.15). Catalysed by glycerol-3-phosphate O-acyltransferase: plsB (KPK_5247).
  1-Acyl-sn-glycerol 3-phosphate <=> Phosphatidate. Phosphatidate + CoA <=> 1-Acyl-sn-glycerol 3-phosphate + Acyl-CoA (R02241, EC 2.3.1.51). Catalysed by 1-acyl-sn-glycerol-3-phosphate acyltransferase: plsC (KPK_0686).
  (S)-1-Pyrroline-5-carboxylate <=> L-Proline. L-Proline + NAD+ <=> (S)-1-Pyrroline-5-carboxylate + NADH + H+ (R01248, EC 1.5.1.2). Catalysed by pyrroline-5-carboxylate reductase: KPK_1534, proC.
  3-(Methylthio)propanoate <=> 3-(Methylthio)propanoyl-CoA. ATP + 3-(Methylthio)propanoate + CoA <=> AMP + Diphosphate + 3-(Methylthio)propanoyl-CoA (R10820, EC 6.2.1.44). Catalysed by 3-(methylthio)propionyl---CoA ligase: KPK_3425.
  1,6-Anhydro-N-acetyl-beta-muramate <=> N-Acetylmuramic acid 6-phosphate. ATP + 1,6-Anhydro-N-acetyl-beta-muramate + H2O <=> ADP + N-Acetylmuramic acid 6-phosphate (R12755, EC 2.7.1.170). Catalysed by anhydro-N-acetylmuramic acid kinase: KPK_2370.
  Prephenate <=> L-Arogenate. Oxaloacetate + L-Arogenate <=> L-Aspartate + Prephenate (R01731, EC 2.6.1.57). Catalysed by aromatic-amino-acid transaminase: KPK_3041, tyrB.
  alpha-D-Glucose 6-phosphate <=> D-Glucose 1-phosphate. D-Glucose 1-phosphate <=> alpha-D-Glucose 6-phosphate (R00959, EC 5.4.2.2). Catalysed by phosphoglucomutase: pgm.
  Pectin <=> Pectate. Pectin + n H2O <=> n Methanol + Pectate (R02362, EC 3.1.1.11). Catalysed by pectinesterase: KPK_3782.
  L-Ornithine <=> D-Ornithine (R00672, EC 5.1.1.10). Catalysed by amino-acid racemase: KPK_0861.
  L-Arogenate <=> L-Phenylalanine. L-Arogenate <=> L-Phenylalanine + H2O + CO2 (R00691, EC 4.2.1.51, 4.2.1.91). Catalysed by cyclohexadienyl dehydratase: pheC; chorismate mutase / prephenate dehydratase: pheA.
  N-Acetyl-D-glucosamine <=> N-Acetyl-D-glucosamine 6-phosphate. ATP + N-Acetyl-D-glucosamine <=> ADP + N-Acetyl-D-glucosamine 6-phosphate (R01201, EC 2.7.1.59). Catalysed by N-acetylglucosamine kinase: nagK (KPK_3437).
  Nitrate <=> Nitrite. Nitrate + Hydroquinone <=> Nitrite + Quinone + H2O (R09497, EC 1.7.5.1). Catalysed by nitrate reductase / nitrite oxidoreductase, alpha subunit: narG, narZ; nitrate reductase / nitrite oxidoreductase, beta subunit: narH, narY; nitrate reductase gamma subunit: narI, narV.
  UDP-glucuronate <=> UDP-D-galacturonate (R01385, EC 5.1.3.6). Catalysed by UDP-glucuronate 4-epimerase: KPK_1672.
  Hexadecanoic acid <=> Palmitoyl-CoA. ATP + Hexadecanoic acid + CoA <=> AMP + Palmitoyl-CoA + Diphosphate (R01280, EC 6.2.1.3). Catalysed by long-chain-fatty-acid---CoA ligase: fadD (KPK_1971).
  Ubiquinone + NADH + H+ => Ubiquinol + NAD+. Ubiquinone + NADH + H+ + 4 H+ <=> Ubiquinol + NAD+ + 4 H+ (R11945, EC 7.1.1.2). Catalysed by NADH-quinone oxidoreductase subunit A: nuoA (KPK_1471); NADH-quinone oxidoreductase subunit B: nuoB (KPK_1472); NADH-quinone oxidoreductase subunit E: nuoE (KPK_1474); NADH-quinone oxidoreductase subunit F: nuoF (KPK_1475); NADH-quinone oxidoreductase subunit G: nuoG (KPK_1476); NADH-quinone oxidoreductase subunit H: nuoH (KPK_1477); NADH-quinone oxidoreductase subunit I: nuoI (KPK_1478); NADH-quinone oxidoreductase subunit J: nuoJ (KPK_1479); NADH-quinone oxidoreductase subunit K: nuoK (KPK_1480); NADH-quinone oxidoreductase subunit L: nuoL (KPK_1481); NADH-quinone oxidoreductase subunit M: nuoM (KPK_1482); NADH-quinone oxidoreductase subunit N: nuoN (KPK_1483); NADH-quinone oxidoreductase subunit C/D: nuoC (KPK_1473).
  D-Ribose 5-phosphate <=> 5-Phospho-alpha-D-ribose 1-diphosphate. ATP + D-Ribose 5-phosphate <=> AMP + 5-Phospho-alpha-D-ribose 1-diphosphate (R01049, EC 2.7.6.1). Catalysed by ribose-phosphate pyrophosphokinase: prs (KPK_2065).
  2-Oxoadipate <=> Glutaryl-CoA. 2-Oxoadipate + CoA + NAD+ <=> Glutaryl-CoA + CO2 + NADH + H+ (R01933, EC 1.2.1.-). Catalysed by dihydrolipoyl dehydrogenase: acoD, lpdA; 2-oxoglutarate dehydrogenase E2 component (dihydrolipoamide succinyltransferase): sucB.
  3-Dehydroshikimate <=> 3,4-Dihydroxybenzoate. 3-Dehydroshikimate <=> 3,4-Dihydroxybenzoate + H2O (R01627, EC 4.2.1.118). Catalysed by 3-dehydroshikimate dehydratase: KPK_2193.
  Malonyl-[acyl-carrier protein] + Hexadecanoyl-[acp] <=> 3-Oxostearoyl-[acp]. Hexadecanoyl-[acp] + Malonyl-[acyl-carrier protein] <=> 3-Oxostearoyl-[acp] + Acyl-carrier protein + CO2 (R07762, EC 2.3.1.179, 2.3.1.41). Catalysed by 3-oxoacyl-[acyl-carrier-protein] synthase I: fabB; 3-oxoacyl-[acyl-carrier-protein] synthase II: KPK_2593, fabF.
  3-Oxostearoyl-[acp] <=> (3R)-3-Hydroxyoctadecanoyl-[acyl-carrier protein]. 3-Oxostearoyl-[acp] + NADPH + H+ <=> (3R)-3-Hydroxyoctadecanoyl-[acyl-carrier protein] + NADP+ (R07763, EC 1.1.1.100). Catalysed by 3-oxoacyl-[acyl-carrier protein] reductase: KPK_2230, KPK_2307, KPK_3284, fabG, KPK_3956, KPK_4468.
  (3R)-3-Hydroxyoctadecanoyl-[acyl-carrier protein] <=> (2E)-Octadecenoyl-[acp]. (3R)-3-Hydroxyoctadecanoyl-[acyl-carrier protein] <=> (2E)-Octadecenoyl-[acp] + H2O (R07764, EC 2.3.1.-, 4.2.1.-). Catalysed by 3-hydroxyacyl-[acyl-carrier-protein] dehydratase: fabZ.
  (2E)-Octadecenoyl-[acp] <=> Octadecanoyl-[acyl-carrier protein]. (2E)-Octadecenoyl-[acp] + NADH + H+ <=> Octadecanoyl-[acyl-carrier protein] + NAD+ (R07765, EC 1.3.1.9). Catalysed by enoyl-[acyl-carrier protein] reductase I: fabI.
  Octanoic acid <=> [Lipoyl-carrier protein E2]-N6-octanoyl-L-lysine. ATP + Octanoic acid + Lipoyl-carrier protein E2 <=> [Lipoyl-carrier protein E2]-N6-octanoyl-L-lysine + AMP + Diphosphate (R12429, EC 6.3.1.20). Catalysed by lipoate---protein ligase: lplA (KPK_4773).
  Retinol <=> Retinal. Retinol + NAD+ <=> Retinal + NADH + H+ (R02124, EC 1.1.1.1). Catalysed by alcohol dehydrogenase: KPK_5475; S-(hydroxymethyl)glutathione dehydrogenase / alcohol dehydrogenase: adhC (KPK_2397); alcohol dehydrogenase, propanol-preferring: KPK_2503.
  CoA <=> Acyl-carrier protein. CoA + Apo-[acyl-carrier protein] <=> Adenosine 3',5'-bisphosphate + Acyl-carrier protein (R01625, EC 2.7.8.7). Catalysed by holo-[acyl-carrier protein] synthase: acpS (KPK_1234); enterobactin synthetase component D / holo-[acyl-carrier protein] synthase: entD (KPK_3977).
  Acyl-carrier protein <=> Pantetheine 4'-phosphate. Acyl-carrier protein + H2O <=> Pantetheine 4'-phosphate + Apo-[acyl-carrier protein] (R01623, EC 3.1.4.14). Catalysed by acyl carrier protein phosphodiesterase: acpH (KPK_4330).
  Pantetheine 4'-phosphate <=> Dephospho-CoA. Dephospho-CoA + H2O <=> Pantetheine 4'-phosphate + AMP (R03036, EC 3.6.1.9). Catalysed by nucleoside triphosphate diphosphatase: KPK_0997.
  Acetoacetyl-CoA <=> Acetoacetate. Succinyl-CoA + Acetoacetate <=> Succinate + Acetoacetyl-CoA (R00410, EC 2.8.3.5). Catalysed by 3-oxoacid CoA-transferase subunit A: KPK_2278; 3-oxoacid CoA-transferase subunit B: KPK_2277.
  Acetoacetyl-CoA <=> (S)-3-Hydroxybutanoyl-CoA. (S)-3-Hydroxybutanoyl-CoA + NADP+ <=> Acetoacetyl-CoA + NADPH + H+ (R01976, EC 1.1.1.157). Catalysed by 3-hydroxybutyryl-CoA dehydrogenase: KPK_2275, paaH.
  (S)-3-Hydroxybutanoyl-CoA <=> (R)-3-Hydroxybutanoyl-CoA (R03276, EC 5.1.2.3). Catalysed by 3-hydroxyacyl-CoA dehydrogenase / enoyl-CoA hydratase / 3-hydroxybutyryl-CoA epimerase: fadJ; 3-hydroxyacyl-CoA dehydrogenase / enoyl-CoA hydratase / 3-hydroxybutyryl-CoA epimerase / enoyl-CoA isomerase: fadB.
  3-Oxopropanoate <=> beta-Alanine. beta-Alanine + 2-Oxoglutarate <=> 3-Oxopropanoate + L-Glutamate (R00908, EC 2.6.1.19, 2.6.1.55). Catalysed by 4-aminobutyrate aminotransferase: KPK_0288; 4-aminobutyrate aminotransferase / (S)-3-amino-2-methylpropionate transaminase / 5-aminovalerate transaminase: gabT; taurine---2-oxoglutarate transaminase: KPK_4007.
  Propanoyl-CoA <=> Propanoyl phosphate. Propanoyl-CoA + Orthophosphate <=> Propanoyl phosphate + CoA (R00921, EC 2.3.1.222, 2.3.1.8). Catalysed by phosphate acetyltransferase: pta; phosphate propanoyltransferase: pduL (KPK_0903); putative phosphotransacetylase: KPK_4886.
  Propanoyl-CoA <=> 2-Methylacetoacetyl-CoA. Propanoyl-CoA + Acetyl-CoA <=> CoA + 2-Methylacetoacetyl-CoA (R00927, EC 2.3.1.16). Catalysed by acetyl-CoA acyltransferase: fadI, KPK_1840, fadA.
  2,5-Dichloro-4-oxohex-2-enedioate <=> 2,5-Dichloro-carboxymethylenebut-2-en-4-olide. 2,5-Dichloro-carboxymethylenebut-2-en-4-olide + H2O <=> 2,5-Dichloro-4-oxohex-2-enedioate (R06835, EC 3.1.1.45). Catalysed by carboxymethylenebutenolidase: KPK_0697, KPK_5347.
  Fumarate <=> L-Aspartate. L-Aspartate <=> Fumarate + Ammonia (R00490, EC 4.3.1.1). Catalysed by aspartate ammonia-lyase: aspA (KPK_5142).
  L-Glutamate <=> L-Glutamine. L-Glutamine + H2O <=> L-Glutamate + Ammonia (R00256, EC 3.5.1.2, 6.3.5.5). Catalysed by glutaminase: KPK_2743; carbamoyl-phosphate synthase large subunit: carB; carbamoyl-phosphate synthase small subunit: carA.
  2-Oxoglutaramate <=> 2-Oxoglutarate. 2-Oxoglutaramate + H2O <=> 2-Oxoglutarate + Ammonia (R00269, EC 3.5.1.3). Catalysed by omega-amidase: KPK_4498.
  L-Glutamate <=> D-Glutamate (R00260, EC 5.1.1.3). Catalysed by glutamate racemase: murI (KPK_5425).
  2-Oxoglutarate <=> L-Glutamate. 2 L-Glutamate + NADP+ <=> L-Glutamine + 2-Oxoglutarate + NADPH + H+ (R00114, EC 1.4.1.13). Catalysed by glutamate synthase (NADPH) large chain: gltB; glutamate synthase (NADPH) small chain: gltD.
  L-Glutamate <=> (S)-1-Pyrroline-5-carboxylate. (S)-1-Pyrroline-5-carboxylate + NAD+ + 2 H2O <=> L-Glutamate + NADH + H+ (R00707, EC 1.2.1.88). Catalysed by RHH-type transcriptional regulator, proline utilization regulon repressor / proline dehydrogenase / delta 1-pyrroline-5-carboxylate dehydrogenase: putA.
  2-Oxoglutarate <=> L-Glutamate. L-Glutamate + NAD+ + H2O <=> 2-Oxoglutarate + Ammonia + NADH + H+ (R00243, EC 1.4.1.3). Catalysed by glutamate dehydrogenase (NAD(P)+): KPK_2969.
  2-Hydroxy-3-oxopropanoate <=> 2-Dehydro-3-deoxy-D-glucarate. 2-Hydroxy-3-oxopropanoate + Pyruvate <=> 2-Dehydro-3-deoxy-D-glucarate (R03277, EC 4.1.2.20). Catalysed by 2-dehydro-3-deoxyglucarate aldolase: garL (KPK_0572).
  Glyoxylate <=> Glycolate. Glycolate + NADP+ <=> Glyoxylate + NADPH + H+ (R00465, EC 1.1.1.79). Catalysed by glyoxylate/hydroxypyruvate/2-ketogluconate reductase: tkrA; glyoxylate/hydroxypyruvate reductase: KPK_1152, KPK_3501.
  (4R)-4-Hydroxy-2-oxoglutarate <=> L-erythro-4-Hydroxyglutamate. L-erythro-4-Hydroxyglutamate + 2-Oxoglutarate <=> (4R)-4-Hydroxy-2-oxoglutarate + L-Glutamate (R05052, EC 2.6.1.1). Catalysed by aspartate aminotransferase: aatB, aatA; aspartate aminotransferase: aspC.
  L-erythro-4-Hydroxyglutamate <=> L-1-Pyrroline-3-hydroxy-5-carboxylate. L-1-Pyrroline-3-hydroxy-5-carboxylate + NAD+ + 2 H2O <=> L-erythro-4-Hydroxyglutamate + NADH + H+ (R04444, EC 1.2.1.88). Catalysed by RHH-type transcriptional regulator, proline utilization regulon repressor / proline dehydrogenase / delta 1-pyrroline-5-carboxylate dehydrogenase: putA.
  L-erythro-4-Hydroxyglutamate <=> L-1-Pyrroline-3-hydroxy-5-carboxylate. L-1-Pyrroline-3-hydroxy-5-carboxylate + NADP+ + 2 H2O <=> L-erythro-4-Hydroxyglutamate + NADPH + H+ (R04445, EC 1.2.1.88). Catalysed by RHH-type transcriptional regulator, proline utilization regulon repressor / proline dehydrogenase / delta 1-pyrroline-5-carboxylate dehydrogenase: putA.
  L-erythro-4-Hydroxyglutamate <=> L-4-Hydroxyglutamate semialdehyde. L-erythro-4-Hydroxyglutamate + NADH + H+ <=> L-4-Hydroxyglutamate semialdehyde + NAD+ + H2O (R05051, EC 1.2.1.88). Catalysed by RHH-type transcriptional regulator, proline utilization regulon repressor / proline dehydrogenase / delta 1-pyrroline-5-carboxylate dehydrogenase: putA.
  Glycolaldehyde <=> Glycolate. Glycolaldehyde + NAD+ + H2O <=> Glycolate + NADH + H+ (R01333, EC 1.2.1.21). Catalysed by lactaldehyde dehydrogenase / glycolaldehyde dehydrogenase: aldA (KPK_2959).
  Pyridoxine <=> Pyridoxine phosphate. ATP + Pyridoxine <=> ADP + Pyridoxine phosphate (R01909, EC 2.7.1.35). Catalysed by pyridoxine kinase: pdxK (KPK_1372), pdxY (KPK_2374).
  Glycine <=> L-2-Amino-3-oxobutanoic acid. Acetyl-CoA + Glycine <=> CoA + L-2-Amino-3-oxobutanoic acid (R00371, EC 2.3.1.29). Catalysed by glycine C-acetyltransferase: kbl (KPK_0134).
  Glycine <=> L-Threonine. L-Threonine <=> Glycine + Acetaldehyde (R00751, EC 4.1.2.48). Catalysed by threonine aldolase: ltaE (KPK_3659).
  L-Threonine <=> L-2-Amino-3-oxobutanoic acid. L-Threonine + NAD+ <=> L-2-Amino-3-oxobutanoic acid + NADH + H+ (R01465, EC 1.1.1.103). Catalysed by threonine 3-dehydrogenase: tdh (KPK_0135).
  Ammonia <=> Hydroxylamine. Ammonia + NAD+ + H2O <=> Hydroxylamine + NADH + H+ (R00143, EC 1.7.99.1). Catalysed by hydroxylamine reductase: hcp (KPK_3655).
  Carbamoyl phosphate + Oxamate <=> Oxalureate. Carbamoyl phosphate + Oxamate <=> Orthophosphate + Oxalureate (R02937, EC 2.1.3.5). Catalysed by oxamate carbamoyltransferase: KPK_2600.
  Pyruvate <=> (S)-Lactate. (S)-Lactate + 2 Ferricytochrome c <=> Pyruvate + 2 Ferrocytochrome c + 2 H+ (R00196, EC 1.1.2.3). Catalysed by L-lactate dehydrogenase (cytochrome): lldD (KPK_0146), KPK_2178.
  Acetate <=> Acetyl adenylate. ATP + Acetate <=> Diphosphate + Acetyl adenylate (R00316, EC 6.2.1.1). Catalysed by acetyl-CoA synthetase: acsA.
  Acetyl adenylate <=> Acetyl-CoA. Acetyl adenylate + CoA <=> AMP + Acetyl-CoA (R00236, EC 6.2.1.1). Catalysed by acetyl-CoA synthetase: acsA.
  Acetaldehyde <=> Acetate. Acetaldehyde + NADP+ + H2O <=> Acetate + NADPH + H+ (R00711, EC 1.2.1.-). Catalysed by aldehyde dehydrogenase: olgA (KPK_1140).
  Methylphosphonate <=> alpha-D-Ribose 1-methylphosphonate 5-triphosphate. ATP + Methylphosphonate <=> alpha-D-Ribose 1-methylphosphonate 5-triphosphate + Adenine (R10185, EC 2.7.8.37). Catalysed by alpha-D-ribose 1-methylphosphonate 5-triphosphate synthase subunit PhnL: phnL (KPK_5173); alpha-D-ribose 1-methylphosphonate 5-triphosphate synthase subunit PhnI: KPK_5170; alpha-D-ribose 1-methylphosphonate 5-triphosphate synthase subunit PhnH: KPK_5169; alpha-D-ribose 1-methylphosphonate 5-triphosphate synthase subunit PhnG: phnG (KPK_5168).
  alpha-D-Ribose 1-methylphosphonate 5-triphosphate <=> alpha-D-Ribose 1-methylphosphonate 5-phosphate. alpha-D-Ribose 1-methylphosphonate 5-triphosphate + H2O <=> alpha-D-Ribose 1-methylphosphonate 5-phosphate + Diphosphate (R10186, EC 3.6.1.63). Catalysed by alpha-D-ribose 1-methylphosphonate 5-triphosphate diphosphatase: phnM (KPK_5174).
  alpha-D-Ribose 1-methylphosphonate 5-phosphate <=> alpha-D-Ribose 1,2-cyclic phosphate 5-phosphate. alpha-D-Ribose 1-methylphosphonate 5-phosphate + S-Adenosyl-L-methionine + Reduced acceptor <=> alpha-D-Ribose 1,2-cyclic phosphate 5-phosphate + Methane + L-Methionine + 5'-Deoxyadenosine + Acceptor (R10204, EC 4.7.1.1). Catalysed by alpha-D-ribose 1-methylphosphonate 5-phosphate C-P lyase: phnJ (KPK_5171).
  alpha-D-Ribose 1,2-cyclic phosphate 5-phosphate <=> D-Ribose 1,5-bisphosphate. alpha-D-Ribose 1,2-cyclic phosphate 5-phosphate + H2O <=> D-Ribose 1,5-bisphosphate (R10205, EC 3.1.4.55). Catalysed by phosphoribosyl 1,2-cyclic phosphate phosphodiesterase: phnP (KPK_5176).
  D-Ribose 1,5-bisphosphate <=> 5-Phospho-alpha-D-ribose 1-diphosphate. D-Ribose 1,5-bisphosphate + ATP <=> 5-Phospho-alpha-D-ribose 1-diphosphate + ADP (R06836, EC 2.7.4.23). Catalysed by ribose 1,5-bisphosphokinase: phnN (KPK_5175).
  Methylglyoxal <=> Pyruvate. Methylglyoxal + NAD+ + H2O <=> Pyruvate + NADH + H+ (R00203, EC 1.2.1.22). Catalysed by lactaldehyde dehydrogenase / glycolaldehyde dehydrogenase: aldA.
  Pyruvate <=> (R)-Lactate. (R)-Lactate + 2 Ferricytochrome c <=> Pyruvate + 2 Ferrocytochrome c + 2 H+ (R00197, EC 1.1.2.4). Catalysed by D-lactate dehydrogenase (cytochrome): KPK_1793.
  Acetyl phosphate <=> Acetate. Acetyl phosphate + H2O <=> Acetate + Orthophosphate (R00317, EC 3.6.1.7). Catalysed by acylphosphatase: KPK_3569.
  Pyruvate <=> Acetyl-CoA. Acetyl-CoA + Formate <=> CoA + Pyruvate (R00212, EC 2.3.1.54). Catalysed by formate C-acetyltransferase: KPK_2017, pflB (KPK_3628).
  Pyruvate <=> (S)-Lactate. (S)-Lactate + NAD+ <=> Pyruvate + NADH + H+ (R00703, EC 1.1.1.27). Catalysed by L-lactate dehydrogenase: KPK_2747.
  Pyruvate <=> (R)-Lactate. (R)-Lactate + NAD+ <=> Pyruvate + NADH + H+ (R00704, EC 1.1.1.28). Catalysed by D-lactate dehydrogenase (quinone): dld (KPK_1598); D-lactate dehydrogenase: ldhA (KPK_3023).
  Pyruvate <=> L-Cysteine. L-Cysteine + H2O <=> Hydrogen sulfide + Pyruvate + Ammonia (R00782, EC 4.4.1.1, 4.4.1.13). Catalysed by cystathionine gamma-lyase: KPK_0708; cysteine-S-conjugate beta-lyase: metC; cysteine-S-conjugate beta-lyase: malY.
  L-Cystine <=> Thiocysteine. L-Cystine + H2O <=> Pyruvate + Ammonia + Thiocysteine (R02408, EC 4.4.1.1, 4.4.1.13). Catalysed by cystathionine gamma-lyase: KPK_0708; cysteine-S-conjugate beta-lyase: metC; cysteine-S-conjugate beta-lyase: malY.
  L-Cysteate <=> 3-Sulfopyruvate. L-Cysteate + 2-Oxoglutarate <=> 3-Sulfopyruvate + L-Glutamate (R02433, EC 2.6.1.1). Catalysed by aspartate aminotransferase: aatB, aatA; aspartate aminotransferase: aspC.

This pathway is Metabolic pathways - Klebsiella variicola 342.
KEGG pathway kpe01100
